Lactobacillus jensenii IM1 (Tjmoutinho/Lactobacillus): genome-scale metabolic model of Lactobacillus jensenii IM1
File 1434656.3.xml in the GitHub repository Tjmoutinho/Lactobacillus.

The model has 830 reactions, 896 metabolites and 374 genes. Metabolites by compartment: cytosol 807, extracellular 89.
The model file names no subsystems; reactions are grouped by the subsystem or pathway that their identifiers have in BiGG, VMH, KEGG or MetaCyc, so a group may be only a fragment of its pathway.

Subsystems (reactions, genes):
- Reactions with no subsystem: 236, 166
- Transport: 91, 52
- Exchange and demand reactions: 90, 0
- Purine metabolism: 37, 26
- Pyrimidine metabolism: 36, 25
- Glycolysis / Gluconeogenesis: 17, 20
- Porphyrin and chlorophyll metabolism: 16, 3
- Galactose metabolism: 14, 15
- Fatty acid elongation: 13, 2
- Amino sugar and nucleotide sugar metabolism: 13, 12
- Pentose phosphate pathway: 11, 13
- Pantothenate and CoA biosynthesis: 9, 4
- Terpenoid backbone biosynthesis: 9, 8
- Starch and sucrose metabolism: 8, 7
- Riboflavin metabolism: 8, 6
- Arginine and proline metabolism: 8, 6
- Glycerophospholipid metabolism: 8, 6
- Pyruvate metabolism: 8, 9
- One carbon pool by folate: 8, 5
- Peptidoglycan biosynthesis: 7, 5
- Alanine, aspartate and glutamate metabolism: 7, 6
- Glycine, serine and threonine metabolism: 7, 9
- Fructose and mannose metabolism: 7, 7
- Pentose and glucuronate interconversions: 7, 7
- Ubiquinone and other terpenoid-quinone biosynthesis: 7, 1
- Nicotinate and nicotinamide metabolism: 7, 6
- Primary bile acid biosynthesis: 6, 2
- Cysteine and methionine metabolism: 6, 4
- Anthocyanin biosynthesis: 6, 1
- Valine, leucine and isoleucine degradation: 5, 2
- Thiamine metabolism: 5, 4
- Atrazine degradation: 4, 3
- Retinol metabolism: 4, 4
- Propanoate metabolism: 4, 3
- Benzoate degradation: 3, 3
- Citrate cycle (TCA cycle): 3, 3
- alpha-Linolenic acid metabolism: 3, 1
- Taurine and hypotaurine metabolism: 3, 3
- Fatty Acid Degradation: 3, 5
- Lysine biosynthesis: 3, 0
- Drug metabolism - cytochrome P450: 3, 3
- Glutathione metabolism: 3, 3
- D-Glutamine and D-glutamate metabolism: 3, 2
- Methane metabolism: 2, 4
- Vitamin B6 metabolism: 2, 2
- Phenylalanine metabolism: 2, 3
- Steroid biosynthesis: 2, 1
- Carbon fixation in photosynthetic organisms: 2, 2
- Histidine metabolism: 2, 2
- Phenylalanine, tyrosine and tryptophan biosynthesis: 2, 2
- Ether lipid metabolism: 2, 1
- Chloroalkane and chloroalkene degradation: 2, 3
- Naphthalene degradation: 2, 3
- D-Alanine metabolism: 2, 2
- Carotenoid biosynthesis: 2, 2
- Glycerolipid metabolism: 2, 4
- Tyrosine metabolism: 2, 5
- Folate biosynthesis: 2, 1
- (aminomethyl)phosphonate degradation: 1, 1
- beta-Alanine metabolism: 1, 2
- Phosphonate and phosphinate metabolism: 1, 1
- pyruvate fermentation to opines: 1, 1
- poly(ribitol phosphate) wall teichoic acid biosynthesis I (B. subtilis): 1, 1
- Sphingolipid metabolism: 1, 1
- fructan biosynthesis: 1, 1
- glycerol degradation I: 1, 2
- citrate lyase activation: 1, 1
- Clavulanic acid biosynthesis: 1, 1
- acetyl-CoA fermentation to butanoate II: 1, 1
- Synthesis and degradation of ketone bodies: 1, 1
- Lysine degradation: 1, 0
- Butanoate metabolism: 1, 1
- Streptomycin biosynthesis: 1, 2
- rubber biosynthesis: 1, 1
- Nitrogen metabolism: 1, 1
- sophoraflavanone G biosynthesis: 1, 1
- glycerol degradation V: 1, 3
- heterolactic fermentation: 1, 1
- ATP biosynthesis: 1, 5
- Lipopolysaccharide biosynthesis: 1, 1
- superpathway of methylglyoxal degradation: 1, 2
- aerobic respiration I (cytochrome c): 1, 1
- dibenzothiophene desulfurization: 1, 1
- Geraniol degradation: 1, 1
- Toluene degradation: 1, 1
- Cyanoamino acid metabolism: 1, 1
- Metabolism of xenobiotics by cytochrome P450: 1, 3
- Ascorbate and aldarate metabolism: 1, 1
- Glycosphingolipid biosynthesis - ganglio series: 1, 1
- vicianin bioactivation: 1, 1
- Drug metabolism - other enzymes: 1, 1
- C5-Branched dibasic acid metabolism: 1, 1
- sedoheptulose bisphosphate bypass: 1, 3
- Glyoxylate and dicarboxylate metabolism: 1, 2
- pentose phosphate pathway (oxidative branch) I: 1, 1
- superpathway of pentose and pentitol degradation: 1, 1
- superpathway of chorismate metabolism: 1, 0
- enterobacterial common antigen biosynthesis: 1, 0
- heptadecane biosynthesis: 1, 0
- L-isoleucine degradation I: 1, 0
- Fatty acid biosynthesis: 1, 0
- L-leucine degradation I: 1, 0

Biomass reaction GramPositiveBiomass auto biomass: 41.2914 ATP + 0.00793966 NAD + 0.00793966 NADP + 0.00793966 CoA + 0.00793966 FAD + 0.00793966 Pyridoxal phosphate + 0.00793966 S-Adenosyl-L-methionine + 0.261005 L-Glutamate + 0.00793966 Heme + 0.00793966 Mn2+ + 0.409331 Glycine + 0.00793966 Zn2+ + 0.267561 L-Alanine + 0.0424026 GTP + 0.323695 L-Lysine + 0.148326 L-Aspartate + 0.00793966 GSH + 0.00793966 Sulfate + 0.193398 L-Arginine + 0.0261242 CTP + 0.261005 L-Glutamine + 0.216753 L-Serine + 0.00793966 TPP + 0.00793966 Cu2+ + 0.113498 L-Methionine + 0.0282247 UTP + 0.00793966 Ca2+ + 0.0544956 L-Tryptophan + 0.176189 L-Phenylalanine + 41.257 H+ + 0.11104 L-Tyrosine + 0.056954 L-Cysteine + 0.00793966 Tetrahydrofolate + 0.00793966 Cl- + 0.34746 L-Leucine + 0.0177259 dATP + 0.00793966 Putrescine + 0.0819482 L-Histidine + 0.161028 L-Proline + 0.148326 L-Asparagine + 0.00793966 Co2+ + 0.307716 L-Valine + 0.186842 L-Threonine + 0.00793966 Calomide + 0.00793966 10-Formyltetrahydrofolate + 0.00793966 K+ + 0.00793966 Riboflavin + 0.0091519 dGTP + 0.00793966 Mg + 0.00793966 Spermidine + 0.270429 L-Isoleucine + 0.00793966 5-Methyltetrahydrofolate + 0.0091519 dCTP + 0.0177259 TTP + 0.00793966 Siroheme + 0.00180606 Bactoprenyl diphosphate + 0.00793966 Fe2+ + 0.00793966 fe3 + 0.00180606 tcam + 0.00793966 ACP + 0.00793966 2-Demethylmenaquinone 8 + 0.00793966 Menaquinone 8 + 0.00858713 phosphatidylethanolamine dioctadecanoyl + 0.00858713 Phosphatidylglycerol dioctadecanoyl + 0.00793966 Ubiquinone-8 + 0.00180606 Peptidoglycan polymer (n subunits) + 0.00180606 glycerol teichoic acid (n=45), linked, unsubstituted + 0.00180606 glycerol teichoic acid (n=45), linked, D-ala substituted + 0.00180606 glycerol teichoic acid (n=45), linked, glucose substituted + 0.00858713 Diisoheptadecanoylphosphatidylethanolamine + 0.00858713 Dianteisoheptadecanoylphosphatidylethanolamine + 0.00858713 Diisoheptadecanoylphosphatidylglycerol + 0.00858713 Dianteisoheptadecanoylphosphatidylglycerol + 0.00180606 Stearoyllipoteichoic acid (n=24), linked, unsubstituted + 0.00180606 Isoheptadecanoyllipoteichoic acid (n=24), linked, unsubstituted + 0.00180606 Anteisoheptadecanoyllipoteichoic acid (n=24), linked, unsubstituted + 0.00180606 Stearoyllipoteichoic acid (n=24), linked, glucose substituted + 0.00180606 Isoheptadecanoyllipoteichoic acid (n=24), linked, glucose substituted + 0.00180606 Anteisoheptadecanoyllipoteichoic acid (n=24), linked, glucose substituted + 0.00180606 Stearoyllipoteichoic acid (n=24), linked, N-acetyl-D-glucosamine + 0.00180606 Isoheptadecanoyllipoteichoic acid (n=24), linked, N-acetyl-D-glucosamine + 0.00180606 Anteisoheptadecanoyllipoteichoic acid (n=24), linked, N-acetyl-D-glucosamine + 0.00180606 Stearoyllipoteichoic acid (n=24), linked, D-alanine substituted + 0.00180606 Isoheptadecanoyllipoteichoic acid (n=24), linked, D-alanine substituted + 0.00180606 Anteisoheptadecanoyllipoteichoic acid (n=24), linked, D-alanine substituted + 0.00858713 Stearoylcardiolipin (B. subtilis) + 0.00858713 Isoheptadecanoylcardiolipin (B. subtilis) + 0.00858713 Anteisoheptadecanoylcardiolipin (B. subtilis) + Protein biosynthesis + DNA replication + RNA transcription => 45.354 H2O + 41.257 ADP + 41.2491 Phosphate + 0.184902 PPi + 0.00793966 Dimethylbenzimidazole + 0.00793966 Cobinamide + Biomass + 0.00793966 apo-ACP + 0.00722423 Peptidoglycan polymer (n-1 subunits)